KBase model GCF_000807255.1: Transport
Organism: Clostridium pasteurianum DSM 525 = ATCC 6013
57 reactions and 51 genes.
The model file names no subsystems; reactions are grouped by the subsystem or pathway that their identifiers have in BiGG, VMH, KEGG or MetaCyc, so a group may be only a fragment of its pathway.

- H2O [cytosol] + ATP [cytosol] + L-methionine R-oxide [extracellular space] => ADP [cytosol] + Phosphate [cytosol] + H+ [cytosol] + L-methionine R-oxide [cytosol]. L-methionine R-oxide transport via ABC system, encoded by CLPA_RS14395 and CLPA_RS14405.
- H2O [cytosol] + ATP [cytosol] + Pb [cytosol] => ADP [cytosol] + Phosphate [cytosol] + H+ [cytosol] + Pb [extracellular space]. Lead (Pb+2) ABC transporter, encoded by CLPA_RS11300 and CLPA_RS10685 and CLPA_RS03865 and CLPA_RS15700 and CLPA_RS16520 and CLPA_RS12070 and CLPA_RS16440 and CLPA_RS03885 and CLPA_RS05895 and CLPA_RS09780.
- Glycine [extracellular space] + H+ [extracellular space] <=> Glycine [cytosol] + H+ [cytosol]. glycine transport in/out via proton symport (EC 2.A.3.1.-), encoded by CLPA_RS13255 and CLPA_RS02140.
- H2O [cytosol] + ATP [cytosol] + L-alanylglycine [extracellular space] => ADP [cytosol] + Phosphate [cytosol] + H+ [cytosol] + L-alanylglycine [cytosol]. oligopeptide-transporting ATPase (EC 3.6.3.23, 3.A.1.5.-), encoded by CLPA_RS05100 or CLPA_RS05090 or CLPA_RS05095 or (CLPA_RS05105 and CLPA_RS06485).
- H2O [cytosol] + ATP [cytosol] + ala-L-Thr-L [extracellular space] => ADP [cytosol] + Phosphate [cytosol] + H+ [cytosol] + ala-L-Thr-L [cytosol]. Dipeptide transport via ABC system (ala-thr) (EC 3.A.1.5.-), encoded by CLPA_RS05100 or CLPA_RS05090 or CLPA_RS05095 or (CLPA_RS05105 and CLPA_RS06485).
- PPi [cytosol] + H+ [cytosol] => PPi [extracellular space] + H+ [extracellular space]. phosphate ABC transporter permease protein, encoded by CLPA_RS17685.
- H2O [cytosol] + ATP [cytosol] + ala-L-glu-L [extracellular space] => ADP [cytosol] + Phosphate [cytosol] + H+ [cytosol] + ala-L-glu-L [cytosol]. Dipeptide transport via ABC system (ala-glu) (EC 3.A.1.5.-), encoded by CLPA_RS05100 or CLPA_RS05090 or CLPA_RS05095 or (CLPA_RS05105 and CLPA_RS06485).
- Phosphoenolpyruvate [cytosol] + Salicin [extracellular space] <=> Pyruvate [cytosol] + Salicin-6P [cytosol]. salicin transport via PEP:Pyr PTS, encoded by CLPA_RS02685 and CLPA_RS17645.
- H2O [cytosol] + ATP [cytosol] + Cys-Gly [extracellular space] => ADP [cytosol] + Phosphate [cytosol] + H+ [cytosol] + Cys-Gly [cytosol]. oligopeptide-transporting ATPase (EC 3.6.3.23, 3.A.1.5.-), encoded by CLPA_RS05100 or CLPA_RS05090 or CLPA_RS05095 or (CLPA_RS05105 and CLPA_RS06485).
- (R)-3-Hydroxybutanoate [extracellular space] <=> (R)-3-Hydroxybutanoate [cytosol]. transport of (r)-3-hydroxybutanoate [extraorganism-cytosol](passive), encoded by CLPA_RS19455.
- NH3 [extracellular space] <=> NH3 [cytosol]. Ammonia transport via diffusion, encoded by CLPA_RS16465.
- H2O [cytosol] + ATP [cytosol] + Ni2+ [extracellular space] => ADP [cytosol] + Phosphate [cytosol] + H+ [cytosol] + Ni2+ [cytosol]. nickel transport via ABC system (EC 3.6.3.24, 7.2.2.i), encoded by CLPA_RS02945.
- H2O [cytosol] + ATP [cytosol] + hexanesulfonate [extracellular space] => ADP [cytosol] + Phosphate [cytosol] + H+ [cytosol] + hexanesulfonate [cytosol]. hexanesulfonate transport via ABC system, encoded by CLPA_RS16325 and CLPA_RS14710 and CLPA_RS15160 and CLPA_RS16425 and CLPA_RS16420 and CLPA_RS14715 and CLPA_RS16430 and CLPA_RS16330 and CLPA_RS15165 and CLPA_RS15150.
- H2O [cytosol] + ATP [cytosol] + Gly-Met [extracellular space] => ADP [cytosol] + Phosphate [cytosol] + H+ [cytosol] + Gly-Met [cytosol]. oligopeptide-transporting ATPase (EC 3.6.3.23, 3.A.1.5.-), encoded by CLPA_RS05100 or CLPA_RS05090 or CLPA_RS05095 or (CLPA_RS05105 and CLPA_RS06485).
- H2O [cytosol] + ATP [cytosol] + ala-L-asp-L [extracellular space] => ADP [cytosol] + Phosphate [cytosol] + H+ [cytosol] + ala-L-asp-L [cytosol]. oligopeptide-transporting ATPase (EC 3.6.3.23, 3.A.1.5.-), encoded by CLPA_RS05100 or CLPA_RS05090 or CLPA_RS05095 or (CLPA_RS05105 and CLPA_RS06485).
- H2O [cytosol] + ATP [cytosol] + Gly-Phe [extracellular space] => ADP [cytosol] + Phosphate [cytosol] + H+ [cytosol] + Gly-Phe [cytosol]. Gly-Phe ABC transporters (EC 3.A.1.5.-), encoded by CLPA_RS05100 or CLPA_RS05090 or CLPA_RS05095 or (CLPA_RS05105 and CLPA_RS06485).
- H+ [extracellular space] + D-Serine [extracellular space] <=> H+ [cytosol] + D-Serine [cytosol]. D-serine transport via proton symport (EC 2.A.3.1.-), encoded by CLPA_RS13255 and CLPA_RS02140.
- L-Serine [extracellular space] + H+ [extracellular space] <=> L-Serine [cytosol] + H+ [cytosol]. SERt2 (EC 2.A.42.-.-), encoded by CLPA_RS13255 and CLPA_RS02140.
- L-Aspartate [extracellular space] + H+ [extracellular space] <=> L-Aspartate [cytosol] + H+ [cytosol]. Aspartate-H+ symport, encoded by CLPA_RS05150.
- H2O [cytosol] + ATP [cytosol] + Gly-Cys [extracellular space] => ADP [cytosol] + Phosphate [cytosol] + H+ [cytosol] + Gly-Cys [cytosol]. Gly-Cys ABC transporters (EC 3.A.1.5.-), encoded by CLPA_RS05100 or CLPA_RS05090 or CLPA_RS05095 or (CLPA_RS05105 and CLPA_RS06485).
- H2O [cytosol] + ATP [cytosol] + Gly-Gln [extracellular space] => ADP [cytosol] + Phosphate [cytosol] + H+ [cytosol] + Gly-Gln [cytosol]. oligopeptide-transporting ATPase (EC 3.6.3.23, 3.A.1.5.-), encoded by CLPA_RS05100 or CLPA_RS05090 or CLPA_RS05095 or (CLPA_RS05105 and CLPA_RS06485).
- H+ [extracellular space] + Riboflavin [extracellular space] <=> H+ [cytosol] + Riboflavin [cytosol]. riboflavin transport in via proton symport, encoded by CLPA_RS17060.
- H2O [cytosol] + ATP [cytosol] + 2 Citrate [extracellular space] + fe3 [extracellular space] => ADP [cytosol] + Phosphate [cytosol] + H+ [cytosol] + 2 Citrate [cytosol] + fe3 [cytosol]. iron (III) dicitrate transport via ABC system, encoded by CLPA_RS05940 or CLPA_RS05945.
- H2O [cytosol] + ATP [cytosol] + Vitamin B12r [extracellular space] => ADP [cytosol] + Phosphate [cytosol] + H+ [cytosol] + Vitamin B12r [cytosol]. ATP phosphohydrolase (vitamin B12-importing) (EC 3.6.3.33), encoded by CLPA_RS06920 and CLPA_RS17420.
- H+ [extracellular space] + D-Alanine [extracellular space] <=> H+ [cytosol] + D-Alanine [cytosol]. D-alanine transport via proton symport (EC 2.A.3.1.-), encoded by (CLPA_RS13255 and CLPA_RS02140) or (CLPA_RS13255 and CLPA_RS02140).
- Phosphate [cytosol] + H+ [cytosol] => Phosphate [extracellular space] + H+ [extracellular space]. Inorganic phosphate transporter (EC 2.A.20.-.-), encoded by CLPA_RS17685.
- L-Tryptophan [extracellular space] + H+ [extracellular space] <=> L-Tryptophan [cytosol] + H+ [cytosol]. L-tryptophan transport in via proton symport (EC 2.A.3.1.-), encoded by CLPA_RS12060.
- H2O [cytosol] + ATP [cytosol] + Gly-Tyr [extracellular space] => ADP [cytosol] + Phosphate [cytosol] + H+ [cytosol] + Gly-Tyr [cytosol]. Gly-Try ABC transporters (EC 3.A.1.5.-), encoded by CLPA_RS05100 or CLPA_RS05090 or CLPA_RS05095 or (CLPA_RS05105 and CLPA_RS06485).
- H+ [cytosol] + Na+ [extracellular space] <=> H+ [extracellular space] + Na+ [cytosol]. Proton sodium antiport, encoded by CLPA_RS13790 or CLPA_RS13790.
- Co2+ [cytosol] <=> Co2+ [extracellular space]. cobalt transport in/out via permease (no H+), encoded by CLPA_RS17395.
- H2O [cytosol] + ATP [cytosol] + L-Methionine S-oxide [extracellular space] => ADP [cytosol] + Phosphate [cytosol] + H+ [cytosol] + L-Methionine S-oxide [cytosol]. L-methionine S-oxide transport via ABC system, encoded by CLPA_RS14395 and CLPA_RS14405.
- Cl- [cytosol] <=> Cl- [extracellular space]. chlorideion transport out via diffusion, encoded by CLPA_RS04415.
- H2O [cytosol] + ATP [cytosol] + Ala-Leu [extracellular space] => ADP [cytosol] + Phosphate [cytosol] + H+ [cytosol] + Ala-Leu [cytosol]. oligopeptide-transporting ATPase (EC 3.6.3.23, 3.A.1.5.-), encoded by CLPA_RS05100 or CLPA_RS05090 or CLPA_RS05095 or (CLPA_RS05105 and CLPA_RS06485).
- H+ [extracellular space] + Aminoethanol [extracellular space] <=> H+ [cytosol] + Aminoethanol [cytosol]. ethanolamine transport in/out via proton symport (EC 2.A.3.5.-), encoded by CLPA_RS14560.
- H2O [cytosol] + ATP [cytosol] + L-Cysteate [extracellular space] => ADP [cytosol] + Phosphate [cytosol] + H+ [cytosol] + L-Cysteate [cytosol]. cysteate transport via ABC system, encoded by CLPA_RS16325 and CLPA_RS14710 and CLPA_RS15160 and CLPA_RS16425 and CLPA_RS16420 and CLPA_RS14715 and CLPA_RS16430 and CLPA_RS16330 and CLPA_RS15165 and CLPA_RS15150.
- H2O [cytosol] + ATP [cytosol] + gly-asp-L [extracellular space] => ADP [cytosol] + Phosphate [cytosol] + H+ [cytosol] + gly-asp-L [cytosol]. oligopeptide-transporting ATPase (EC 3.6.3.23), encoded by CLPA_RS05100 or CLPA_RS05090 or CLPA_RS05095 or (CLPA_RS05105 and CLPA_RS06485).
- H2O [cytosol] + ATP [cytosol] + Fe(III)dicitrate [extracellular space] => ADP [cytosol] + Phosphate [cytosol] + H+ [cytosol] + Fe(III)dicitrate [cytosol]. Fe(III)dicitrate-ABC transport (EC 3.6.3.34, 7.2.2.r), encoded by CLPA_RS05940.
- H+ [extracellular space] + Nitrate [extracellular space] <=> H+ [cytosol] + Nitrate [cytosol]. nitrate transport in via proton symport, encoded by CLPA_RS03845.
- H2O [cytosol] + ATP [cytosol] + MOPS [extracellular space] => ADP [cytosol] + Phosphate [cytosol] + H+ [cytosol] + MOPS [cytosol]. MOPS transport via ABC system, encoded by CLPA_RS16325 and CLPA_RS14710 and CLPA_RS15160 and CLPA_RS16425 and CLPA_RS16420 and CLPA_RS14715 and CLPA_RS16430 and CLPA_RS16330 and CLPA_RS15165 and CLPA_RS15150.
- H+ [extracellular space] + HYXN [extracellular space] <=> H+ [cytosol] + HYXN [cytosol]. Hypoxanthine ion-coupled transport, encoded by CLPA_RS11040.
- H2O [cytosol] + ATP [cytosol] + gly-pro-L [extracellular space] => ADP [cytosol] + Phosphate [cytosol] + H+ [cytosol] + gly-pro-L [cytosol]. Dipeptide transport via ABC system (gly-pro-L) (EC 3.A.1.5.-), encoded by CLPA_RS05100 or CLPA_RS05090 or CLPA_RS05095 or (CLPA_RS05105 and CLPA_RS06485).
- Sulfate [extracellular space] + H+ [extracellular space] <=> Sulfate [cytosol] + H+ [cytosol]. sulfate transport in via proton symport (EC 2.A.53.-.-), encoded by CLPA_RS09750.
- H2O [cytosol] + ATP [cytosol] + Gly-Leu [extracellular space] => ADP [cytosol] + Phosphate [cytosol] + H+ [cytosol] + Gly-Leu [cytosol]. Gly-Leu ABC transporters (EC 3.A.1.5.-), encoded by CLPA_RS05100 or CLPA_RS05090 or CLPA_RS05095 or (CLPA_RS05105 and CLPA_RS06485).
- H2O [cytosol] + ATP [cytosol] + BIOT [extracellular space] => ADP [cytosol] + Phosphate [cytosol] + H+ [cytosol] + BIOT [cytosol]. Biotin ABC transporter, encoded by CLPA_RS00475 and CLPA_RS03780.
- O2 [extracellular space] <=> O2 [cytosol]. O2 transport via diffusion, no gene assigned.
- H2O [cytosol] + ATP [cytosol] + Vitamin B12 [extracellular space] => ADP [cytosol] + Phosphate [cytosol] + H+ [cytosol] + Vitamin B12 [cytosol]. Vitamin ABC transport, encoded by CLPA_RS06920 and CLPA_RS17420.
- H2O [cytosol] + ATP [cytosol] + gly-glu-L [extracellular space] => ADP [cytosol] + Phosphate [cytosol] + H+ [cytosol] + gly-glu-L [cytosol]. Dipeptide transport via ABC system (gly-glu), encoded by CLPA_RS05100 or CLPA_RS05090 or CLPA_RS05095 or (CLPA_RS05105 and CLPA_RS06485).
- H2O [cytosol] + ATP [cytosol] + Ala-Gln [extracellular space] => ADP [cytosol] + Phosphate [cytosol] + H+ [cytosol] + Ala-Gln [cytosol]. oligopeptide-transporting ATPase (EC 3.6.3.23, 3.A.1.5.-), encoded by CLPA_RS05100 or CLPA_RS05090 or CLPA_RS05095 or (CLPA_RS05105 and CLPA_RS06485).
- H2O [cytosol] + ATP [cytosol] + met-L-ala-L [extracellular space] => ADP [cytosol] + Phosphate [cytosol] + H+ [cytosol] + met-L-ala-L [cytosol]. Dipeptide transport via ABC system (met-ala) (EC 3.A.1.5.-), encoded by CLPA_RS05100 or CLPA_RS05090 or CLPA_RS05095 or (CLPA_RS05105 and CLPA_RS06485).
- H2O [cytosol] + ATP [cytosol] + gly-asn-L [extracellular space] => ADP [cytosol] + Phosphate [cytosol] + H+ [cytosol] + gly-asn-L [cytosol]. Dipeptide transport via ABC system (gly-asn) (EC 3.A.1.5.-), encoded by CLPA_RS05100 or CLPA_RS05090 or CLPA_RS05095 or (CLPA_RS05105 and CLPA_RS06485).
- H2O [cytosol] + ATP [cytosol] + Ala-His [extracellular space] => ADP [cytosol] + Phosphate [cytosol] + H+ [cytosol] + Ala-His [cytosol]. oligopeptide-transporting ATPase (EC 3.6.3.23, 3.A.1.5.-), encoded by CLPA_RS05100 or CLPA_RS05090 or CLPA_RS05095 or (CLPA_RS05105 and CLPA_RS06485).
- CO2 [extracellular space] <=> CO2 [cytosol]. CO2 transporter via diffusion, no gene assigned.
- 4-Hydroxy-benzylalcohol [cytosol] => 4-Hydroxy-benzylalcohol [extracellular space]. transport of 4-hydroxybenzyl alcohol [extraorganism-cytosol](passive), no gene assigned.
- H2O [cytosol] + ATP [cytosol] + Cu2+ [extracellular space] => ADP [cytosol] + Phosphate [cytosol] + Cu2+ [cytosol] + H+ [cytosol]. Copper transport via ABC system, encoded by CLPA_RS11300 and CLPA_RS10685 and CLPA_RS15700 and CLPA_RS03865 and CLPA_RS16520 and CLPA_RS12070 and CLPA_RS16440 and CLPA_RS03885 and CLPA_RS05895 and CLPA_RS09780.
- H2O [cytosol] + ATP [cytosol] + Cu2+ [cytosol] => ADP [cytosol] + Phosphate [cytosol] + Cu2+ [extracellular space] + H+ [cytosol]. Copper-transporting ATPase (EC 3.6.3.-, 3.6.3.4, 3.A.3.-.-), encoded by CLPA_RS11300 and CLPA_RS10685 and CLPA_RS15700 and CLPA_RS03865 and CLPA_RS16520 and CLPA_RS12070 and CLPA_RS16440 and CLPA_RS03885 and CLPA_RS05895 and CLPA_RS09780.
- H2O [cytosol] + ATP [cytosol] + Mg [extracellular space] => ADP [cytosol] + Phosphate [cytosol] + H+ [cytosol] + Mg [cytosol]. Mg2+-importing ATPase (EC 3.6.3.2, 7.2.2.m), no gene assigned.
- Mg [cytosol] <=> Mg [extracellular space]. magnesium transport in/out via permease (no H+) (EC 1.A.35.-.-), encoded by CLPA_RS17395.